One subsystem of Gut microbiome atlas model msp_0133, a genome-scale metabolic model of Coprococcus sp. 2789STDY5608819 / [Clostridium] sp. CAG:264 (metagenomic species pangenome msp_0133): 7 reactions.
The model file names no subsystems; reactions are grouped by the subsystem or pathway that their identifiers have in BiGG, VMH, KEGG or MetaCyc, so a group may be only a fragment of its pathway.

1. N-Formylanthranilate amidohydrolase, EC 3.5.1.9
   H2O + Formylanthranilate ⇌ Formate + H+ + Anthranilate  (cytosol)

2. N-Formyl-L-kynurenine amidohydrolase, EC 3.5.1.9
   H2O + N-Formylkynurenine ⇌ Formate + H+ + L-Kynurenine  (cytosol)

3. Aryl-formylamine amidohydrolase, EC 3.5.1.9
   H2O + 5-Hydroxy-N-formylkynurenine ⇌ Formate + H+ + 5-Hydroxykynurenine  (cytosol)

4. Indole-3-acetaldehyde:NAD+ oxidoreductase, EC 1.2.1.3
   H2O + NAD + Indoleacetaldehyde → NADH + 2 H+ + Indoleacetate  (cytosol)

5. 3-Indoleacetonitrile aminohydrolase, EC 3.5.5.1
   2 H2O + 3-Indoleacetonitrile ⇌ NH3 + Indoleacetate  (cytosol)

6. Indole-3-acetamide amidohydrolase, EC 3.5.1.4
   H2O + Indole-3-acetamide → NH3 + Indoleacetate  (cytosol)

7. 5-Hydroxyindoleacetaldehyde:NAD+ oxidoreductase, EC 1.2.1.3
   H2O + NAD + 5-Hydroxyindoleacetaldehyde → NADH + 2 H+ + 5-Hydroxyindoleacetate  (cytosol)

Subsystem: Tryptophan metabolism